# Protein export - Streptococcus intermedius B196
KEGG pathway sib03060
Organism: Streptococcus intermedius B196 (Prokaryotes > Bacteria > Bacilli > Streptococcus)
Derived from the reference map by orthology, which does not show that the pathway is active here.
Class: Genetic Information Processing > Folding, sorting and degradation

[Genes]
secY (SIR_1740): preprotein translocase subunit [K03076]
secG (SIR_0717): putative preprotein translocase subunit SecG [K03075]
yajC1 (SIR_1536): preprotein translocase, YajC subunit [K03210]
yajC (SIR_1649): preprotein translocase subunit YajC [K03210]
SIR_0159: hypothetical protein [K03217]
yidC (SIR_0366): OxaA-like protein precursor [K03217]
secA (SIR_1483): preprotein translocase, SecA subunit [K03070; EC 7.4.2.8]
ffh (SIR_0772): signal recognition particle protein [K03106; EC 3.6.5.4]
ftsY (SIR_0922): cell division protein [K03110]
spi (SIR_0250): signal peptidase I [K03100; EC 3.4.21.89]
SIR_0536: putative signal peptidase [K03100; EC 3.4.21.89]
lspA (SIR_0905): putative signal peptidase II [K03101; EC 3.4.23.36]
